Lysine metabolism in Burkholderiales bacterium YL45
Subsystem of AGORA2 Burkholderiales bacterium YL45, a genome-scale metabolic model of Burkholderiales bacterium YL45, version 2.01. It holds 6 reactions and 7 genes.

- H2O + N6-Acetyl-LL-2,6-diaminoheptanedioate <-> LL-2,6-Diaminoheptanedioate + Acetate in the cytosol. N-acetyl-L,L-diaminopimelate deacetylase (EC 3.5.1.47), encoded by A4V04_RS11695 or A4V04_RS04805 or A4V04_RS08365. MetaNetX MNXR6536.
- LL-2,6-Diaminoheptanedioate <-> meso-2,6-Diaminoheptanedioate in the cytosol. diaminopimelate epimerase (EC 5.1.1.7), encoded by A4V04_RS09305. MetaNetX MNXR1432.
- meso-2,6-Diaminoheptanedioate + H+ -> CO2 + L-lysine in the cytosol. diaminopimelate decarboxylase (EC 4.1.1.20), encoded by A4V04_RS12980. MetaNetX MNXR1430.
- L-2-Amino-6-oxopimelate -> H2O + H+ + 2,3,4,5-Tetrahydrodipicolinate in the cytosol. L-2-Amino-6-oxopimelate conversion to 2,3,4,5-Tetrahydrodipicolinate (spontaneous), no gene assigned. MetaNetX MNXR15641.
- H2O + Succinyl-CoA + 2,3,4,5-Tetrahydrodipicolinate -> CoA + N-Succinyl-2-L-amino-6-oxoheptanedioate in the cytosol. tetrahydrodipicolinate succinylase (EC 2.3.1.117), encoded by A4V04_RS05960. MetaNetX MNXR5036.
- H2O + N-Succinyl-LL-2,6-diaminoheptanedioate -> LL-2,6-Diaminoheptanedioate + Succinate in the cytosol. succinyl-diaminopimelate desuccinylase (EC 3.5.1.18), encoded by A4V04_RS05965. MetaNetX MNXR4792.